Nostoc-punctiforme (paromita98/RECONSTRUCTION-OF-GENOME-SCALE-METABOLIC-MODEL): L-phenylalanine biosynthesis I
Organism: Nostoc punctiforme
6 reactions and 2 genes.

1. L-Tryptophan:2-oxoglutarate aminotransferase, EC 2.6.1.1, 2.6.1.57, 2.6.1.27
   2-Oxoglutarate + L-Tryptophan ⇌ L-Glutamate + Indolepyruvate  (cytosol)
   Genes: NC_010628_1_241149_239992

2. L-Phenylalanine:2-oxoglutarate aminotransferase, EC 2.6.1.1, 2.6.1.57, 2.6.1.27
   2-Oxoglutarate + L-Phenylalanine ⇌ L-Glutamate + Phenylpyruvate  (cytosol)
   Genes: NC_010628_1_241149_239992 or NC_010628_1_4978524_4977415

3. 5-Hydroxy-L-tryptophan:2-oxoglutarate aminotransferase, EC 2.6.1.1, 2.6.1.57, 2.6.1.27
   2-Oxoglutarate + 5-Hydroxy-L-tryptophan ⇌ L-Glutamate + 5-Hydroxyindolepyruvate  (cytosol)
   Genes: NC_010628_1_241149_239992

4. L-arogenate hydro-lyase (decarboxylating; L-phenylalanine-forming), EC 4.2.1.51
   H+ + Pretyrosine → H2O + CO2 + L-Phenylalanine  (cytosol)

5. Chorismate pyruvatemutase, EC 5.4.99.5
   Chorismate → Prephenate  (cytosol)

6. prephenate hydro-lyase (decarboxylating; phenylpyruvate-forming), EC 4.2.1.51
   H+ + Prephenate → H2O + CO2 + Phenylpyruvate  (cytosol)